One subsystem of 2702.459 (emmamglass/bacterialvaginosis_interactions), a genome-scale metabolic model of Gardnerella vaginalis: 66 reactions.
The model file names no subsystems; reactions are grouped by the subsystem or pathway that their identifiers have in BiGG, VMH, KEGG or MetaCyc, so a group may be only a fragment of its pathway.

1. Chloride/Proton Antiport
   2 Cl- [extracellular] + H+ [extracellular] <=> H+ [cytosol] + 2 Cl- [cytosol]

2. Acyl-[acyl-carrier-protein] transporter, mitochondrial
   Acetyl-ACP [extracellular] <=> Acetyl-ACP [cytosol]

3. JM_Cre_733
   Oxaloacetate [extracellular] + Citrate [extracellular] + H+ [extracellular] <=> Citrate [cytosol] + Oxaloacetate [cytosol] + H+ [cytosol]

4. Dicarboxylate/tricarboxylate carrier (oaa:cit)
   Oxaloacetate [extracellular] + Citrate [extracellular] <=> Oxaloacetate [cytosol] + Citrate [cytosol]

5. citrate transport in via Co complex
   H+ [extracellular] + Citrate [extracellular] + Co2+ [extracellular] <=> H+ [cytosol] + Citrate [cytosol] + Co2+ [cytosol]

6. Co(III) Reductase: S. oneidensis
   methymenaquinol 7 [extracellular] + 2 Co3+ [extracellular] <=> 2 H+ [cytosol] + 2 Co2+ [cytosol] + methylmenaquinone 7 [cytosol]

7. Sulfite Reductase (methylmenaquinone)
   Sulfite [extracellular] + 3 methymenaquinol 7 [extracellular] <=> 3 methylmenaquinone 7 [cytosol] + 3 H2O [cytosol] + H2S [cytosol]

8. Tetrathionate Reductase
   Tetrathionate [extracellular] + methymenaquinol 7 [extracellular] <=> 2 H2S2O3 [cytosol] + methylmenaquinone 7 [cytosol]

9. Fe (III) Reductase (methylmenaquinone 7: 2H per 2 e-)
   2 fe3 [extracellular] + methymenaquinol 7 [extracellular] <=> 2 H+ [cytosol] + 2 Fe2+ [cytosol] + methylmenaquinone 7 [cytosol]

10. sulfate transport via sodium symport
   Sulfate [extracellular] + 2 Na+ [extracellular] <=> Sulfate [cytosol] + 2 Na+ [cytosol]

11. Quinolinate reversible mitochondrial transport
   Quinolinate [extracellular] <=> Quinolinate [cytosol]

12. Mg2+-Importing Atpase, EC 3.6.3.2, 7.2.2.m
   Mg [extracellular] + H2O [extracellular] + ATP [cytosol] => ADP [cytosol] + Phosphate [cytosol] + H+ [cytosol] + Mg [cytosol]

13. hydroxymethyldihydropterin transport
   6-hydroxymethyl dihydropterin [extracellular] <=> 6-hydroxymethyl dihydropterin [cytosol]

14. calcium efflux  via ABC system, EC 3.6.3.-, 3.6.3.8, 7.2.2.h
   H2O [extracellular] + ATP [cytosol] + Ca2+ [extracellular] <=> ADP [cytosol] + Phosphate [cytosol] + Ca2+ [cytosol] + H+ [cytosol]

15. ATP phosphohydrolase (disaccharide-importing), EC 3.6.3.18
   Cellotetraose [extracellular] + H2O [extracellular] + ATP [cytosol] => Cellotetraose [cytosol] + ADP [cytosol] + Phosphate [cytosol] + H+ [cytosol]

16. Dihydropteroate mitochondrial transport via diffusion
   Dihydropteroate [extracellular] <=> Dihydropteroate [cytosol]

17. Trans-Rxnbwi-115486.Ce.Maizeexp.D-Ala-D-Ala_D-Ala-D-Ala
   Ala-Ala [extracellular] <=> Ala-Ala [cytosol]

18. -
   Canavanine [extracellular] <=> Canavanine [cytosol]

19. 3-methyl-2-oxobutanoate transport, diffusion, mitochondrial
   3-Methyl-2-oxobutanoate [extracellular] <=> 3-Methyl-2-oxobutanoate [cytosol]

20. Fructoselysine transport via proton symport (periplasm)
   fructoselysine [extracellular] + H+ [extracellular] <=> fructoselysine [cytosol] + H+ [cytosol]

21. TRANS-RXN0-479.cp
   Selenite [extracellular] + H2O [extracellular] + ATP [cytosol] <=> ADP [cytosol] + Phosphate [cytosol] + H+ [cytosol] + Selenite [cytosol]

22. fatty acid peroxisomal transport via ABC system
   Tetradecenoyl-CoA [extracellular] + H2O [extracellular] + ATP [cytosol] <=> ADP [cytosol] + Phosphate [cytosol] + H+ [cytosol] + Tetradecenoyl-CoA [cytosol]

23. Dipeptide transport (ala-his)
   L-ala-L-his [extracellular] <=> L-ala-L-his [cytosol]

24. panthetheine 4'-phosphate reversible mitochondrial transport
   Phosphopantetheine [extracellular] <=> Phosphopantetheine [cytosol]

25. fatty acid peroxisomal transport
   tetracosanoate [extracellular] <=> tetracosanoate [cytosol]

26. all-trans-Octaprenyl diphosphate
   Farnesylfarnesylgeraniol [extracellular] <=> Farnesylfarnesylgeraniol [cytosol]

27. TRANS-RXN0-480.cp
   Selenocysteine [extracellular] <=> Selenocysteine [cytosol]

28. UDP-N-acetyl-D-glucosamine transport via diffusion (extracellular to periplasm)
   UDP-N-acetylglucosamine [extracellular] <=> UDP-N-acetylglucosamine [cytosol]

29. Dipeptide transport (met-ala)
   L-met-L-ala [extracellular] <=> L-met-L-ala [cytosol]

30. Intracellular_FADH2_transport
   FADH2 [extracellular] <=> FADH2 [cytosol]

31. sphinganine 1-phosphate endoplasmic reticular transport
   Sphinganine 1-phosphate [extracellular] <=> Sphinganine 1-phosphate [cytosol]

32. Trans-Rxnbwi-115401.Cm.Maizeexp.So3_So3
   Sulfite [extracellular] <=> Sulfite [cytosol]

33. Acyl-[acyl-carrier-protein] transporter, mitochondrial
   hexadecanoyl-acp [extracellular] <=> hexadecanoyl-acp [cytosol]

34. -
   Malonyl-CoA [extracellular] <=> Malonyl-CoA [cytosol]

35. Farnesyl Pyrophosphate Transport
   Farnesyldiphosphate [extracellular] <=> Farnesyldiphosphate [cytosol]

36. Mitochondrial thiamine pyrophosphate carrier 1
   TPP [extracellular] <=> TPP [cytosol]

37. Dipeptide transport (ala-leu)
   L-ala-L-leu [extracellular] <=> L-ala-L-leu [cytosol]

38. 5,10-Methylenetetrahydrofolate transport, diffusion, mitochondrial
   5-10-Methylenetetrahydrofolate [extracellular] <=> 5-10-Methylenetetrahydrofolate [cytosol]

39. Transport of dethiobiotin, mitochondrial
   Dethiobiotin [extracellular] <=> Dethiobiotin [cytosol]

40. D-alanyl-D-alanine (DalaDala) transport via ABC system (periplasm), EC 3.6.3.23
   Ala-Ala [extracellular] + H2O [extracellular] + ATP [cytosol] => ADP [cytosol] + Phosphate [cytosol] + H+ [cytosol] + Ala-Ala [cytosol]

41. Dipeptide transport (ala-gln)
   L-ala-L-gln [extracellular] <=> L-ala-L-gln [cytosol]

42. squalene endoplamic reticular transport
   Supraene [extracellular] <=> Supraene [cytosol]

43. LalaDgluMdapDala (pentapeptide) transport via diffusion (extracellular to periplasm)
   L-alanine-D-glutamate-meso-2,6-diaminoheptanedioate-D-alanine [extracellular] <=> L-alanine-D-glutamate-meso-2,6-diaminoheptanedioate-D-alanine [cytosol]

44. 3-Methyl-2-oxopentanoate transport, diffusion, mitochondrial
   3MOP [extracellular] <=> 3MOP [cytosol]

45. manganese transport in via proton symport, EC 2.A.55.-.-
   Mn2+ [extracellular] + H+ [extracellular] <=> Mn2+ [cytosol] + H+ [cytosol]

46. L-Prolinylglycine transport via diffusion (extracellular to periplasm)
   L-Prolinylglycine [extracellular] <=> L-Prolinylglycine [cytosol]

47. catechol transport via diffusion (extracellular to periplasm)
   Catechol [extracellular] <=> Catechol [cytosol]

48. 3-Oxalomalate transport via proton symport
   3-Oxalomalate [extracellular] + 3 H+ [extracellular] <=> 3 H+ [cytosol] + 3-Oxalomalate [cytosol]

49. Cotransport of L-histidine and H+
   2 H+ [extracellular] + 2 L-Histidine [extracellular] <=> 2 H+ [cytosol] + 2 L-Histidine [cytosol]

50. sodium independent glutamine/arginine exchange
   L-Arginine [extracellular] + L-Glutamine [extracellular] <=> L-Arginine [cytosol] + L-Glutamine [cytosol]

51. Trans-Rxnbwi-115637.Ce.Maizeexp.Tyr_Tyr, EC 2.A.3.1.-
   L-Tyrosine [extracellular] + H+ [extracellular] <=> H+ [cytosol] + L-Tyrosine [cytosol]

52. Cotransport of L-alanine and H+
   2 L-Alanine [extracellular] + 2 H+ [extracellular] <=> 2 L-Alanine [cytosol] + 2 H+ [cytosol]

53. Cotransport of L-methionine and H+
   2 L-Methionine [extracellular] + 2 H+ [extracellular] <=> 2 L-Methionine [cytosol] + 2 H+ [cytosol]

54. L-Lysine Transport Out Via Proton Antiport Reversible
   L-Lysine [extracellular] + H+ [extracellular] <=> L-Lysine [cytosol] + H+ [cytosol]

55. -
   L-Glutamate [extracellular] + L-Proline [extracellular] <=> L-Glutamate [cytosol] + L-Proline [cytosol]

56. aspartate-glutamate peroxisomal shuttle
   L-Glutamate [extracellular] + L-Aspartate [extracellular] <=> L-Glutamate [cytosol] + L-Aspartate [cytosol]

57. Trans-Rxnbwi-115637.Ce.Maizeexp.Asn_Asn
   H+ [extracellular] + L-Asparagine [extracellular] <=> H+ [cytosol] + L-Asparagine [cytosol]

58. Trans-Rxnbwi-115637.Ce.Maizeexp.Trp_Trp, EC 2.A.3.1.-
   L-Tryptophan [extracellular] + H+ [extracellular] <=> L-Tryptophan [cytosol] + H+ [cytosol]

59. Cotransport of L-cysteine and H+
   2 H+ [extracellular] + 2 L-Cysteine [extracellular] <=> 2 H+ [cytosol] + 2 L-Cysteine [cytosol]

60. Trans-Rxnbwi-115637.Ce.Maizeexp.Ile_Ile
   H+ [extracellular] + L-Isoleucine [extracellular] <=> H+ [cytosol] + L-Isoleucine [cytosol]

61. Trans-Rxnbwi-115637.Ce.Maizeexp.Thr_Thr
   H+ [extracellular] + L-Threonine [extracellular] <=> H+ [cytosol] + L-Threonine [cytosol]

62. Cotransport of L-leucine and H+
   2 H+ [extracellular] + 2 L-Leucine [extracellular] <=> 2 H+ [cytosol] + 2 L-Leucine [cytosol]

63. Cotransport of L-serine and H+
   2 L-Serine [extracellular] + 2 H+ [extracellular] <=> 2 L-Serine [cytosol] + 2 H+ [cytosol]

64. Cotransport of L-glycine and H+
   2 Glycine [extracellular] + 2 H+ [extracellular] <=> 2 Glycine [cytosol] + 2 H+ [cytosol]

65. Cotransport of L-phenylalanine and H+
   2 L-Phenylalanine [extracellular] + 2 H+ [extracellular] <=> 2 L-Phenylalanine [cytosol] + 2 H+ [cytosol]

66. Trans-Rxnbwi-115637.Ce.Maizeexp.Val_Val
   H+ [extracellular] + L-Valine [extracellular] <=> H+ [cytosol] + L-Valine [cytosol]

Subsystem: Transport